Gut microbiome atlas model msp_1088: Phenylalanine metabolism
Organism: Sutterella sp. UBA1442 (metagenomic species pangenome msp_1088)
4 reactions.
The model file names no subsystems; reactions are grouped by the subsystem or pathway that their identifiers have in BiGG, VMH, KEGG or MetaCyc, so a group may be only a fragment of its pathway.

- 2-Oxoglutarate + L-Phenylalanine ⇌ L-Glutamate + Phenylpyruvate in the cytosol. L-Phenylalanine:2-oxoglutarate aminotransferase (EC 2.6.1.1, 2.6.1.1, 2.6.1.9, 2.6.1.5, 2.6.1.57, 2.6.1.58, 2.6.1.9), no gene assigned.
- H2O + Hippurate ⇌ Glycine + Benzoate in the cytosol. N-Benzoylglycine amidohydrolase (EC 3.5.1.32), no gene assigned.
- H2O + H+ + 2-Phenylacetamide ⇌ NH3 + PACT in the cytosol. 2-phenylacetamide amidohydrolase (EC 3.5.1.4), no gene assigned.
- H2O + 5-Carboxy-2-pentenoyl-CoA → (3S)-3-Hydroxyadipyl-CoA in the cytosol. (3S)-3-hydroxyacyl-CoA hydro-lyase (EC 4.2.1.17), no gene assigned.